SRR9222152.asm1 (Gibbons-Lab/2021_microbiome_course_data): Transport, ABC system
Organism: an organism or community that the file does not name
6 reactions and 6 genes.
The model file names no subsystems; reactions are grouped by the subsystem or pathway that their identifiers have in BiGG, VMH, KEGG or MetaCyc, so a group may be only a fragment of its pathway.

reaction | equation | compartment | EC | gene rule | PMID
GABA transport via ABC system  periplasm | 4-Aminobutanoate [periplasm] + ATP [cytosol] + H2O [cytosol] -> 4-Aminobutanoate [cytosol] + ADP [cytosol] + H+ [cytosol] + Phosphate [cytosol] | several | - | k141_103_28 and k141_103_30 | -
L Alaninylglutamate  LalaLglu  transport via ABC system  periplasm | L-alanine-L-glutamate [periplasm] + ATP [cytosol] + H2O [cytosol] -> L-alanine-L-glutamate [cytosol] + ADP [cytosol] + H+ [cytosol] + Phosphate [cytosol] | several | - | k141_1850_1 | -
Carnosine transport via ABC system  periplasm | ATP [cytosol] + L-Carnosine [periplasm] + H2O [cytosol] -> ADP [cytosol] + L-Carnosine [cytosol] + H+ [cytosol] + Phosphate [cytosol] | several | - | k141_1850_1 | -
Phenylacetaldehyde transport via ABC system  periplasm | ATP [cytosol] + H2O [cytosol] + Phenylacetaldehyde [periplasm] -> ADP [cytosol] + H+ [cytosol] + Phenylacetaldehyde [cytosol] + Phosphate [cytosol] | several | - | k141_1195_22 | -
Phenyl ethylamine transport via ABC system  periplasm | ATP [cytosol] + H2O [cytosol] + Phenethylamine [periplasm] -> ADP [cytosol] + H+ [cytosol] + Phenethylamine [cytosol] + Phosphate [cytosol] | several | - | k141_1195_22 | -
Siroheme transport via ABC system  periplasm to cytosol | ATP [cytosol] + H2O [cytosol] + Siroheme [periplasm] -> ADP [cytosol] + H+ [cytosol] + Phosphate [cytosol] + Siroheme [cytosol] | several | - | k141_1675_93 and k141_917_41 | -